One subsystem of AGORA2 Escherichia coli KTE20, a genome-scale metabolic model of Escherichia coli KTE20, version 2.01: 18 reactions and 35 genes.

1. 2-Hydroxybutyrate:NAD+ Oxidoreductase, EC 1.1.1.27
   2-Hydroxybutyrate + Nicotinamide adenine dinucleotide <=> 2-Oxobutanoate + proton + Nicotinamide adenine dinucleotide - reduced  (cytosol)
   Genes: WE7_RS12430
   Rhea 36374; KEGG R01000; MetaNetX MNXR94796

2. 2-Oxobutanoate formate lyase, EC 2.3.1.54
   2-Oxobutanoate + Coenzyme A => Formate + Propanoyl-CoA  (cytosol)
   Genes: (WE7_RS12025 or WE7_RS10330 or WE7_RS06760 or WE7_RS14875) or WE7_RS14875
   MetaNetX MNXR3938

3. 2-Methylcitrate Synthase, EC 2.3.3.5
   Water + Oxaloacetate + Propanoyl-CoA => 2-methylcitrate(3-) + Coenzyme A + proton  (cytosol)
   Genes: (WP_001285909.1 or WE7_RS23525) or WE7_RS10045
   Rhea 23783; KEGG R00931; MetaNetX MNXR101417

4. 2-methylcitrate dehydratase, EC 4.2.1.79
   2-methylcitrate(3-) => (Z)-but-2-ene-1,2,3-tricarboxylate + Water  (cytosol)
   Genes: WP_001275858.1 or WE7_RS23520
   MetaNetX MNXR33677

5. 2-methylisocitrate dehydratase, EC 4.2.1.99
   (Z)-but-2-ene-1,2,3-tricarboxylate + Water => (2S,3R)-3-hydroxybutane-1,2,3-tricarboxylate  (cytosol)

6. methylisocitrate lyase, EC 4.1.3.30
   (2S,3R)-3-hydroxybutane-1,2,3-tricarboxylate <=> Pyruvate + Succinate  (cytosol)
   Genes: WP_001521952.1 or WE7_RS23530
   MetaNetX MNXR3442

7. Malonyl CoA pyruvate carboxytransferase
   Malonyl-CoA + Pyruvate <=> Acetyl-CoA + Oxaloacetate  (cytosol)
   Genes: WE7_RS08365
   MetaNetX MNXR14578

8. S 2 Methyl 3 oxopropanoyl CoA pyruvate carboxyltransferase
   (S)-methylmalonyl-CoA(5-) + Pyruvate <=> Oxaloacetate + Propanoyl-CoA  (cytosol)
   Genes: WE7_RS08365
   MetaNetX MNXR84576

9. Propanoyl-CoA:acetyl-CoA C-acyltransferase
   choloyl-CoA(4-) + Propanoyl-CoA <=> 3alpha,7alpha,12alpha-trihydroxy-24-oxo-5beta-cholestan-26-oyl-CoA(4-) + Coenzyme A  (cytosol)
   Genes: WE7_RS23480 or WP_001521961.1

10. Phosphate acetyltransferase, EC 2.3.1.8
   hydrogenphosphate + Propanoyl-CoA => Coenzyme A + Propanoyl phosphate  (cytosol)
   Genes: WP_000582995.1 or WE7_RS19515 or WP_000086716.1
   MetaNetX MNXR4501

11. Propionate kinase, EC 2.7.2.1
   ADP + Propanoyl phosphate <=> ATP + Propionate  (cytosol)
   Genes: (WE7_RS19520 or WE7_RS14870 or WP_000095707.1) or (WP_001297162.1 or WE7_RS14870) or (WP_001297162.1 or WE7_RS14870)
   MetaNetX MNXR4375

12. Acetate Coenzyme A Ligase (ADP-Forming), EC 6.2.1.13
   ATP + Coenzyme A + Propionate => ADP + hydrogenphosphate + Propanoyl-CoA  (cytosol)
   Genes: (WE7_RS23515 or WP_001521955.1) and (WE7_RS09465 or WP_000078214.1)
   MetaNetX MNXR95221

13. Acetyl Coenzyme A Synthase (Propionate), EC 6.2.1.17
   ATP + Coenzyme A + Propionate => AMP + Propanoyl-CoA + Diphosphate  (cytosol)
   Genes: WE7_RS23515 or WP_001521955.1
   MetaNetX MNXR95222

14. 3-Hydroxypropionate Dehydrogenase, EC 1.1.1.59
   3-hydroxypropionate + Nicotinamide adenine dinucleotide <=> proton + 3-oxopropanoate + Nicotinamide adenine dinucleotide - reduced  (cytosol)
   Genes: WE7_RS01775
   MetaNetX MNXR161

15. 3-Oxopropanoate:NADP+ oxidoreductase (decarboxylating, CoA-acetylating)
   Coenzyme A + 3-oxopropanoate + Nicotinamide adenine dinucleotide phosphate <=> proton + Malonyl-CoA + Nicotinamide adenine dinucleotide phosphate - reduced  (cytosol)
   Genes: WP_000799956.1 or WP_001289165.1 or WE7_RS13370
   MetaNetX MNXR8994

16. Acetoacetyl Coenzyme A:Acetate Coa-Transferase, EC 6.2.1.16
   Acetoacetate + ATP + Coenzyme A => Acetoacetyl-CoA + AMP + Diphosphate  (cytosol)
   Genes: unknown gene and (WE7_RS00340 or WP_001295492.1)
   Rhea 16120; KEGG R01357; MetaNetX MNXR95136

17. ATP:branched-chain-fatty-acid 1-phosphotransferase
   ATP + proton + Isobutyrate, 2-Methylpropanoate <=> 2-Methylpropanoyl phosphate + ADP  (cytosol)
   Genes: WP_001290322.1

18. Methylmalonyl-CoA mutase, EC 5.4.99.2
   Succinyl-CoA <=> (R)-methylmalonyl-CoA(5-)  (cytosol)
   Genes: WE7_RS16410 or WP_001521239.1
   MetaNetX MNXR3604

Genes: WE7_RS12430, WE7_RS01775, WE7_RS00340, WP_001295492.1, WE7_RS23515, WP_001521955.1, WE7_RS09465, WP_000078214.1, WP_001290322.1, WE7_RS08365, WP_001275858.1, WE7_RS23520, WP_001521952.1, WE7_RS23530, WP_001285909.1, WE7_RS23525, WE7_RS10045, WE7_RS16410, WP_001521239.1, WP_000799956.1, WP_001289165.1, WE7_RS13370, WE7_RS12025, WE7_RS10330, WE7_RS06760, WE7_RS14875, WE7_RS19520, WE7_RS14870, WP_000095707.1, WP_001297162.1, WE7_RS23480, WP_001521961.1, WP_000582995.1, WE7_RS19515, WP_000086716.1

Subsystem: Propanoate metabolism